NP_bin_60_pep (JianfengLiu1/Biohydrogen_GEMs_iMeta): Transport, Outer Membrane Porin
Organism: an organism or community that the file does not name
24 reactions.
The model file names no subsystems; reactions are grouped by the subsystem or pathway that their identifiers have in BiGG, VMH, KEGG or MetaCyc, so a group may be only a fragment of its pathway.

1. 23cAMP transport via diffusion (extracellular to periplasm) (23CAMPtex)
   2',3'-Cyclic AMP [extracellular space] <-> 2',3'-Cyclic AMP [periplasm]

2. 23cCMP transport via diffusion (extracellular to periplasm) (23CCMPtex)
   2',3'-Cyclic CMP [extracellular space] <-> 2',3'-Cyclic CMP [periplasm]

3. 23cGMP transport via diffusion (extracellular to periplasm) (23CGMPtex)
   2',3'-Cyclic GMP [extracellular space] <-> 2',3'-Cyclic GMP [periplasm]

4. 23cUMP transport via diffusion (extracellular to periplasm) (23CUMPtex)
   2',3'-Cyclic UMP [extracellular space] <-> 2',3'-Cyclic UMP [periplasm]

5. Agmatine transport via diffusion (extracellular to periplasm) (AGMtex)
   Agmatine [extracellular space] <-> Agmatine [periplasm]

6. GlcNAc-anhMurNAc transport via diffusion (extracellular to periplasm) (ANHGMtex)
   N-Acetyl-D-glucosamine(anhydrous)N-Acetylmuramic acid [extracellular space] <-> N-Acetyl-D-glucosamine(anhydrous)N-Acetylmuramic acid [periplasm]

7. L-asparagine transport via diffusion (extracellular to periplasm) (ASNtex)
   L-Asparagine [extracellular space] <-> L-Asparagine [periplasm]

8. Cadmium (Cd+2) transport via diffusion (extracellular to periplasm) (CD2tex)
   Cadmium [extracellular space] <-> Cadmium [periplasm]

9. Chloramphenicol transport via diffusion (extracellular to periplasm) (CMtex)
   Chloramphenicol [extracellular space] <-> Chloramphenicol [periplasm]

10. Cobalt (Co+2) transport via diffusion (extracellular to periplasm) (COBALT2tex)
   Co2+ [extracellular space] <-> Co2+ [periplasm]

11. L-glutamine transport via diffusion (extracellular to periplasm) (GLNtex)
   L-Glutamine [extracellular space] <-> L-Glutamine [periplasm]

12. Glycine betaine transport via diffusion (extracellular to periplasm) (GLYBtex)
   Glycine betaine [extracellular space] <-> Glycine betaine [periplasm]

13. Guanosine transport via diffusion (extracellular to periplasm) (GSNtex)
   Guanosine [extracellular space] <-> Guanosine [periplasm]

14. Hydrogen peroxide transport via diffusion (external) (H2O2tex)
   Hydrogen peroxide [extracellular space] <-> Hydrogen peroxide [periplasm]
   Genes: none (spontaneous)

15. H2O transport via diffusion (extracellular to periplasm) (H2Otex)
   H2O [extracellular space] <-> H2O [periplasm]
   Genes: none (spontaneous)

16. Inositol transport via diffusion (extracellular to periplasm) (INSTtex)
   Myo-Inositol [extracellular space] <-> Myo-Inositol [periplasm]

17. Potassium transport via diffusion (extracellular to periplasm) (Ktex)
   Potassium [extracellular space] <-> Potassium [periplasm]

18. L-alanyl-L-glutamate transport via diffusion (extracellular to periplasm) (LALALGLUtex)
   L-alanine-L-glutamate [extracellular space] <-> L-alanine-L-glutamate [periplasm]

19. Nickel transport via diffusion (extracellular to periplasm) (NI2tex)
   Nickel [extracellular space] <-> Nickel [periplasm]

20. Nitrite transport via diffusion (extracellular to periplasm) (NO2tex)
   Nitrite [extracellular space] <-> Nitrite [periplasm]

21. Oxygen transport via diffusion (extracellular to periplasm) (O2tex)
   O2 [extracellular space] <-> O2 [periplasm]
   Genes: none (spontaneous)

22. L-Prolinylglycine transport via diffusion (extracellular to periplasm) (PROGLYtex)
   L-Prolinylglycine [extracellular space] <-> L-Prolinylglycine [periplasm]

23. Pseudouridine transport via diffusion (extracellular to periplasm) (PSURItex)
   Pseudouridine [extracellular space] <-> Pseudouridine [periplasm]

24. Tetracycline transport via diffusion (extracellular to periplasm) (TTRCYCtex)
   Tetracycline [extracellular space] <-> Tetracycline [periplasm]